One subsystem of AGORA2 Escherichia coli 96 0107, a genome-scale metabolic model of Escherichia coli 96 0107, version 2.01: 5 reactions and 6 genes.

reaction | equation | compartment | EC | gene rule | PMID
6-phospho-3-hexuloisomerase | D-arabino-6-Phospho-hex-3-ulose ⇌ D-Fructose 6-phosphate | cytosol | 5.3.1.27 | WP_001149589.1 or BD89_RS03680 | -
alpha,beta-Dihydroxyethyl-TPP:formaldehyde glycolaldehydetransferase | alpha,beta-Dihydroxyethyl-ThDP + formaldehyde ⇌ glycerone + H+ + Thiamine diphosphate | cytosol | - | WP_000006821.1 | -
D-Xylulose-5-phosphate:formaldehyde glycolaldehydetransferase | formaldehyde + D-xylulose 5-phosphate(2-) ⇌ glycerone + Glyceraldehyde 3-phosphate | cytosol | - | WP_000006821.1 | -
formaldehyde dehydrogenase | hydroxymethylglutathione + NAD+ ⇌ S-formylglutathionate(1-) + H+ + NADH | cytosol | 1.1.1, 1.1.1.284 | BD89_RS21565 or WP_000842102.1 | -
S-(hydroxymethyl)glutathione:NADP+ oxidoreductase | S-(hydroxymethyl)glutathione(1-) + NADP+ ⇌ S-formylglutathionate(1-) + H+ + NADPH | cytosol | 1.1.1.284 | WP_000646142.1 or (BD89_RS21565 or WP_000842102.1) | -

Genes: WP_001149589.1, BD89_RS03680, WP_000006821.1, BD89_RS21565, WP_000842102.1, WP_000646142.1

Subsystem: Methane metabolism